Cholesterol metabolism in Clostridium botulinum Bf
Subsystem of AGORA2 Clostridium botulinum Bf, a genome-scale metabolic model of Clostridium botulinum Bf, version 2.01. It holds 4 reactions and 4 genes.

reaction | equation | compartment | EC | gene rule | PMID
Dimethylallyltranstransferase | Dimethylallyl diphosphate + Isopentenyl diphosphate → Geranyl diphosphate + Diphosphate | cytosol | 2.5.1.1 | (g.1519.peg.2179) and (g.1519.peg.2179) and (g.1519.peg.2179) | -
Geranyltranstransferase | Geranyl diphosphate + Isopentenyl diphosphate → Farnesyl diphosphate + Diphosphate | cytosol | 2.5.1.10 | ((g.1519.peg.2179) and (g.1519.peg.2179) and (g.1519.peg.2179)) or ((g.1519.peg.2179)) | -
Farnesyltranstransferase | Farnesyl diphosphate + Isopentenyl diphosphate → 2-trans,6-trans,10-trans-geranylgeranyl diphosphate(3-) + Diphosphate | cytosol | 2.5.1.29 | ((g.1519.peg.2179)) or ((g.1519.peg.891)) | -
Farnesyltranstransferase (Trans, Trans, Cis-Geranylgeranyl Diphosphate-Generating) | Farnesyl diphosphate + Isopentenyl diphosphate → Diphosphate + trans,trans,cis-Geranylgeranyl diphosphate | cytosol | 2.5.1.- | g.1519.peg.2672 or g.1519.peg.2129 | -